Pichia pastoris GEM model (genmnz/ashry): Glutamine Metabolism
Organism: Komagataella pastoris
3 reactions.

1. anthranilate synthase, EC 4.1.3.27
   L-Glutamine + chorismate => H+ + L-Glutamate + Pyruvate + Anthranilate  (cytosol)
   KEGG R00986

2. glutamine synthetase, EC 6.3.1.2
   Ammonium + L-Glutamate + ATP => H+ + Phosphate + L-Glutamine + ADP  (cytosol)
   KEGG R00253

3. glutamine-fructose-6-phosphate transaminase, EC 2.6.1.16
   L-Glutamine + D-Fructose 6-phosphate => L-Glutamate + D-Glucosamine 6-phosphate  (cytosol)
   KEGG R00768